AGORA2 Stenotrophomonas maltophilia AU12 09: Nucleotide interconversion
Organism: Stenotrophomonas maltophilia AU12 09
53 reactions and 50 genes.

reaction | equation | compartment | EC | gene rule | PMID
ADK1: Adenylate Kinase | AMP + ATP <=> 2 ADP | cytosol | 2.7.4.3 | WP_005419045.1 or C405_RS05750 | -
ADK2: adenylate kinase (Inorganic triphosphate) | AMP + triphosphate(5-) <=> ADP + Diphosphate | cytosol | 2.7.4.3 | C405_RS05750 or WP_005419045.1 | -
ADNCYC: Adenylate Cyclase | ATP => 3,5-cyclic AMP(1-) + Diphosphate | cytosol | 4.6.1.1 | (WP_005418226.1 or C405_RS01720 or C405_RS14010) or (C405_RS14010 or WP_005418226.1 or C405_RS01720) | -
ADPRDP: ADPribose Diphosphatase | ADPribose + Water => AMP + 2 proton + alpha-D-Ribose 5-phosphate | cytosol | 3.6.1.13 | WP_005415374.1 or C405_RS18560 or C405_RS01835 | -
ADSS: Adenylosuccinate Synthase | L-aspartate + GTP + IMP => N6-(1,2-Dicarboxyethyl)-AMP + GDP + 2 proton + hydrogenphosphate | cytosol | 6.3.4.4 | C405_RS07465 | -
AMPN: AMP nucleosidase | AMP + Water => Adenine + alpha-D-Ribose 5-phosphate | cytosol | 3.2.2.4 | C405_RS05395 or WP_005419211.1 | -
AP4AH: Ap4A hydrolase | P(1),P(4)-bis(5-adenosyl) tetraphosphate(4-) + Water => 2 ADP + 2 proton | cytosol | 3.6.1.41 | C405_RS18705 | -
BPNT: 3, 5-Bisphosphate Nucleotidase | Water + adenosine 3,5-bismonophosphate(4-) => AMP + hydrogenphosphate | cytosol | 3.1.3.7, 3.1.3.97 | C405_RS07155 | -
CYTK1: Cytidylate Kinase (CMP) | ATP + CMP <=> ADP + CDP | cytosol | 2.7.4.14, 2.7.4.25 | C405_RS13790 or WP_005416229.1 | -
NDPK3: Nucleoside-Diphosphate Kinase (ATP:CDP) | ATP + CDP <=> ADP + CTP | cytosol | 2.7.4.6 | C405_RS13735 or ndk | -
DCTPD2: dCTP deaminase | CTP + Water + proton => Ammonium + UTP | cytosol | 3.5.4.13 | C405_RS08145 or WP_005418012.1 | -
CTPS1: CTP Synthase (NH3) | ATP + Ammonium + UTP => ADP + CTP + 2 proton + hydrogenphosphate | cytosol | 6.3.4.2 | C405_RS14895 or (WP_005417705.1 or C405_RS08845) | -
NDPK2: Nucleoside-Diphosphate Kinase (ATP:UDP) | ATP + UDP <=> ADP + UTP | cytosol | 2.7.4.6 | C405_RS13735 or ndk | -
RNDR3: Ribonucleoside-Diphosphate Reductase (CDP) | CDP + Reduced thioredoxin => dCDP + Water + Oxidized thioredoxin | cytosol | 1.17.4.1 | (C405_RS01785 or C405_RS10680) or (C405_RS01780 or C405_RS10675) | -
CYTK2: Cytidylate Kinase (dCMP) | ATP + dCMP <=> ADP + dCDP | cytosol | 2.7.4.13, 2.7.4.14, 2.7.4.25 | WP_005416229.1 or C405_RS13790 | -
NDPK7: Nucleoside-Diphosphate Kinase (ATP:dCDP) | ATP + dCDP <=> ADP + dCTP | cytosol | 2.7.4.6 | C405_RS13735 or ndk | -
DCTPD: dCTP deaminase | dCTP + Water + proton => dUTP + Ammonium | cytosol | 3.5.4.13 | WP_005418012.1 or C405_RS08145 | -
NDPK6: Nucleoside-Diphosphate Kinase (ATP:dUDP) | ATP + dUDP <=> ADP + dUTP | cytosol | 2.7.4.6 | C405_RS13735 or ndk | -
DGK1: Deoxyguanylate Kinase (dGMP:ATP) | ATP + dGMP <=> ADP + dGDP | cytosol | 2.7.4.12, 2.7.4.13, 2.7.4.8 | (C405_RS05965 or WP_005410878.1) or (C405_RS05965 or WP_005410878.1) | -
NDPK5: Nucleoside-Diphosphate Kinase (ATP:dGDP) | ATP + dGDP <=> ADP + dGTP | cytosol | 2.7.4.6 | C405_RS13735 or ndk | -
DURIK1: Deoxyuridine Kinase (ATP:Deoxyuridine) | ATP + Deoxyuridine => ADP + dUMP + proton | cytosol | 2.7.1.145, 2.7.1.21 | WP_005421101.1 or C405_RS00855 | -
TMDS: Thymidylate Synthase | dUMP + 5,10-Methylenetetrahydrofolate => 7,8-Dihydrofolate + dTMP | cytosol | 2.1.1.45 | C405_RS18720 or WP_005415342.1 | -
DTMPK: DTMP Kinase | ATP + dTMP => ADP + dTDP | cytosol | 2.7.4.12, 2.7.4.13, 2.7.4.9 | C405_RS17615 or WP_005415513.1 | -
NDPK4: Nucleoside-Diphosphate Kinase (ATP:dTDP) | ATP + dTDP <=> ADP + dTTP | cytosol | 2.7.4.6 | C405_RS13735 or ndk | -
URIDK3: ATP:dUMP Phosphotransferase | ATP + dUMP <=> ADP + dUDP | cytosol | 3.2.1.18 | (C405_RS05965 or WP_005410878.1) or WP_005415513.1 | -
GK1: Guanylate Kinase (GMP:ATP) | ATP + GMP <=> ADP + GDP | cytosol | 2.7.4.8 | (C405_RS05965 or WP_005410878.1) or (C405_RS05965 or WP_005410878.1) | -
IMPD: IMP Dehydrogenase | Water + IMP + Nicotinamide adenine dinucleotide => proton + Nicotinamide adenine dinucleotide - reduced + Xanthosine 5-phosphate | cytosol | 1.1.1.205 | C405_RS13675 or guaB | -
NTD10: 5-Nucleotidase (XMP) | Water + Xanthosine 5-phosphate => hydrogenphosphate + xanthosine | cytosol | 3.1.3.5 | WP_005417414.1 or C405_RS09475 or WP_005420167.1 | -
PUNP7: Purine-Nucleoside Phosphorylase (Xanthosine) | hydrogenphosphate + xanthosine <=> alpha-D-Ribose 1-phosphate + Xanthine | cytosol | 2.4.2.-, 2.4.2.1 | C405_RS01830 | -
XTSNH: Xanthosine hydrolase | Water + xanthosine => D-ribose + Xanthine | cytosol | 3.2.2.8 | C405_RS16800 or WP_005415667.1 or C405_RS05990 | -
r1384: Guanosine Aminohydrolase | Guanosine + Water + proton <=> Ammonium + xanthosine | cytosol | 3.5.4.15 | C405_RS13265 | -
INSH: Inosine hydrolase | Water + Inosine => Hypoxanthine + D-ribose | cytosol | 3.2.2.8 | (C405_RS05990 or WP_005415667.1 or C405_RS16800) or WP_005416568.1 | -
HXAND: hypoxanthine dehydrogenase | Water + Hypoxanthine + Nicotinamide adenine dinucleotide => proton + Nicotinamide adenine dinucleotide - reduced + Xanthine | cytosol | 1.17.1.4 | C405_RS12200 | -
NDPK1: Nucleoside-Diphosphate Kinase (ATP:GDP) | ATP + GDP <=> ADP + GTP | cytosol | 2.7.4.6 | C405_RS13735 or ndk | -
NDPK10: Nucleoside-Diphosphate Kinase (ATP:DIDP) | ATP + dIDP <=> ADP + dITP(4-) | cytosol | 2.7.4.6 | ndk | -
NPPH: ATP:nucleoside-phosphate phosphotransferase | ATP + Nucleoside phosphate <=> ADP + Nucleoside diphosphate | cytosol | - | WP_005410878.1 or C405_RS05965 | -
NTD6: 5-Nucleotidase (dAMP) | dAMP(2-) + Water => 2-deoxyadenosine + hydrogenphosphate | cytosol | 3.1.3.5, 3.1.3.89 | WP_005420167.1 or C405_RS09475 or WP_005417414.1 | -
NTD7: 5-Nucleotidase (AMP) | AMP + Water => Adenosine + hydrogenphosphate | cytosol | 3.1.3.5 | WP_005417414.1 or WP_005420167.1 or C405_RS09475 | -
ADNK1: Adenosine Kinase | Adenosine + ATP => ADP + AMP + proton | cytosol | 2.7.1.20, 2.7.1.74 | WP_005418634.1 or C405_RS06650 | -
NTD8: 5-Nucleotidase (dGMP) | dGMP + Water => Deoxyguanosine + hydrogenphosphate | cytosol | 3.1.3.5, 3.1.3.89 | WP_005417414.1 or C405_RS09475 or WP_005420167.1 | -
NTD9: 5-Nucleotidase (GMP) | GMP + Water => Guanosine + hydrogenphosphate | cytosol | 3.1.3.5 | WP_005417414.1 or C405_RS09475 or WP_005420167.1 | -
GNNUC: Guanosine ribohydrolase | Guanosine + Water => Guanine + D-ribose | cytosol | 3.2.2.1 | C405_RS16800 or C405_RS05990 or WP_005415667.1 | -
PPGPPDP: guanosine-3,5-bis(diphosphate) 3-diphosphatase | Water + Guanosine 3,5-bis(diphosphate) => GDP + Diphosphate | cytosol | 3.1.7.2 | C405_RS09905 or C405_RS05975 | -
RNDR1: Ribonucleoside-Diphosphate Reductase (ADP) | ADP + Reduced thioredoxin => dADP + Water + Oxidized thioredoxin | cytosol | 1.17.4.1 | (C405_RS01785 or C405_RS10680) or (C405_RS01780 or C405_RS10675) | -
GK2: guanylate kinase (GMPdATP) | dATP + GMP <=> dADP + GDP | cytosol | 2.7.4.8 | WP_005410878.1 or C405_RS05965 | -
NDPK8: Nucleoside-Diphosphate Kinase (ATP:dADP) | ATP + dADP <=> ADP + dATP | cytosol | 2.7.4.6 | C405_RS13735 or ndk | -
r0345: ATP:AMP Phosphotransferase Ec:2.7.4.11 | ATP + dAMP(2-) <=> ADP + dADP | cytosol | 2.7.4.11 | C405_RS05750 or WP_005419045.1 | -
RNDR2: Ribonucleoside-Diphosphate Reductase (GDP) | GDP + Reduced thioredoxin => dGDP + Water + Oxidized thioredoxin | cytosol | 1.17.4.1 | (C405_RS01785 or C405_RS10680) or (C405_RS10675 or C405_RS01780) | -
RNDR4: Ribonucleoside-Diphosphate Reductase (UDP) | Reduced thioredoxin + UDP => dUDP + Water + Oxidized thioredoxin | cytosol | 1.17.4.1 | (C405_RS01785 or C405_RS10680) or (C405_RS10675 or C405_RS01780) | -
TMDK1: Thymidine Kinase (ATP:Thymidine) | ATP + Thymidine => ADP + dTMP + proton | cytosol | 2.7.1.145, 2.7.1.21 | C405_RS00855 or WP_005421101.1 | -
UMPK: UMP Kinase | ATP + UMP <=> ADP + UDP | cytosol | 2.7.4.14, 2.7.4.22, 2.7.4.4 | (C405_RS05750 or WP_005419045.1) or (C405_RS05965 or WP_005410878.1) | -
CYTDK3: ITPcytidine 5-phosphotransferase | Cytidine + ITP(3-) => CMP + proton + IDP(3-) | cytosol | 2.7.4.14 | C405_RS13790 or WP_005416229.1 | -
NDPK9: Nucleoside-Diphosphate Kinase (ATP:IDP) | ATP + IDP(3-) <=> ADP + ITP(3-) | cytosol | 2.7.4.6 | C405_RS13735 or ndk | -

Genes: WP_005419045.1, C405_RS05750, WP_005418226.1, C405_RS01720, C405_RS14010, WP_005418634.1, C405_RS06650, WP_005415374.1, C405_RS18560, C405_RS01835, C405_RS07465, C405_RS05395, WP_005419211.1, C405_RS18705, C405_RS07155, C405_RS14895, WP_005417705.1, C405_RS08845, C405_RS13790, WP_005416229.1, WP_005418012.1, C405_RS08145, C405_RS05965, WP_005410878.1, C405_RS17615, WP_005415513.1, WP_005421101.1, C405_RS00855, C405_RS16800, C405_RS05990, WP_005415667.1, C405_RS12200, C405_RS13675, guaB, WP_005416568.1, C405_RS13735, ndk, WP_005417414.1, C405_RS09475, WP_005420167.1, C405_RS09905, C405_RS05975, C405_RS01830, C405_RS01785, C405_RS10680, C405_RS01780, C405_RS10675, C405_RS18720, WP_005415342.1, C405_RS13265